dTDP-N-acetylthomosamine biosynthesis in Citrobacter youngae
Subsystem of Citrobacter_youngae_Metacyc (JunGeng/Microbiota-D3), a genome-scale metabolic model of Citrobacter youngae. It holds 4 reactions and 4 genes.

- alpha-D-glucopyranose 1-phosphate + H+ + dTTP -> dTDP-alpha-D-glucose + diphosphate in the system. glucose-1-phosphate thymidylyltransferase;dTDP-glucose pyrophosphorylase (EC 2.7.7.24), encoded by rfbA.
- dTDP-alpha-D-glucose -> dTDP-4-dehydro-6-deoxy-alpha-D-glucopyranose + H2O in the system. dTDP-glucose 4,6-dehydratase;dTDP-D-glucose 4,6-dehydratase;dTDP-glucose-4,6-dehydratase (EC 4.2.1.46), encoded by WP_124022119.1.
- 2-oxoglutarate + dTDP-4-amino-4,6-dideoxy-alpha-D-galactose <-> dTDP-4-dehydro-6-deoxy-alpha-D-glucopyranose + L-glutamate in the system. dTDP-4-dehydro-6-deoxy-D-glucose transaminase (EC 2.6.1.59), encoded by rffA.
- acetyl-CoA + dTDP-4-amino-4,6-dideoxy-alpha-D-galactose -> coenzyme A + H+ + dTDP-4-acetamido-4,6-dideoxy-alpha-D-galactose in the system. dTDP-4-amino-4,6-dideoxy-D-galactose acyltransferase (EC 2.3.1.210), encoded by WP_124022127.1. PMID 16855251.

Genes: rfbA, WP_124022119.1, rffA, WP_124022127.1